# Biosynthesis of secondary metabolites - Thermaerobacillus caldiproteolyticus (part 3 of 3)
KEGG pathway acai01110
Organism: Thermaerobacillus caldiproteolyticus (Prokaryotes > Bacteria > Bacilli > Thermaerobacillus)
Derived from the reference map by orthology, which does not show that the pathway is active here.

Further reactions:
* Phosphatidylserine <=> Phosphatidylethanolamine. Phosphatidylserine <=> Phosphatidylethanolamine + CO2 (R02055, EC 4.1.1.65). Catalysed by phosphatidylserine decarboxylase: ISX45_10860.
* Phosphatidate <=> CDP-diacylglycerol. CTP + Phosphatidate <=> Diphosphate + CDP-diacylglycerol (R01799, EC 2.7.7.41). Catalysed by phosphatidate cytidylyltransferase: ISX45_03540.
* Phosphatidate <=> 1-Acyl-sn-glycerol 3-phosphate. Phosphatidate + CoA <=> 1-Acyl-sn-glycerol 3-phosphate + Acyl-CoA (R02241, EC 2.3.1.51). Catalysed by 1-acyl-sn-glycerol-3-phosphate acyltransferase: ISX45_09130, ISX45_18730.
* 1,2-Diacyl-sn-glycerol <=> Phosphatidate. ATP + 1,2-Diacyl-sn-glycerol <=> ADP + Phosphatidate (R02240, EC 2.7.1.107). Catalysed by diacylglycerol kinase (ATP): ISX45_17675.
* ADP <=> ATP. ATP + NDP <=> ADP + Nucleoside triphosphate (R00331, EC 2.7.4.6). Catalysed by nucleoside-diphosphate kinase: ndk (ISX45_09025).
* L-Ornithine <=> L-Glutamate 5-semialdehyde. L-Ornithine + 2-Oxoglutarate <=> L-Glutamate 5-semialdehyde + L-Glutamate (R00667, EC 2.6.1.13). Catalysed by ornithine--oxo-acid transaminase: ISX45_01160.
* L-Glutamate 5-semialdehyde <=> L-Glutamyl 5-phosphate. L-Glutamate 5-semialdehyde + Orthophosphate + NADP+ <=> L-Glutamyl 5-phosphate + NADPH + H+ (R03313, EC 1.2.1.41). Catalysed by glutamate-5-semialdehyde dehydrogenase: ISX45_08340.
* N-Acetyl-L-glutamate 5-semialdehyde <=> N-Acetyl-L-glutamate 5-phosphate. N-Acetyl-L-glutamate 5-semialdehyde + Orthophosphate + NADP+ <=> N-Acetyl-L-glutamate 5-phosphate + NADPH + H+ (R03443, EC 1.2.1.38). Catalysed by N-acetyl-gamma-glutamyl-phosphate reductase: ISX45_01455.
* S-Adenosylmethioninamine + Putrescine <=> Spermidine. S-Adenosylmethioninamine + Putrescine <=> 5'-Methylthioadenosine + Spermidine (R01920, EC 2.5.1.16). Catalysed by spermidine synthase: speE (ISX45_06115), speE (ISX45_15130).
* sn-Glycerol 3-phosphate <=> Glycerone phosphate. sn-Glycerol 3-phosphate + NAD+ <=> Glycerone phosphate + NADH + H+ (R00842, EC 1.1.1.94). Catalysed by glycerol-3-phosphate dehydrogenase (NAD(P)+): ISX45_09075.
* sn-Glycerol 3-phosphate <=> Glycerone phosphate. sn-Glycerol 3-phosphate + NADP+ <=> Glycerone phosphate + NADPH + H+ (R00844, EC 1.1.1.94). Catalysed by glycerol-3-phosphate dehydrogenase (NAD(P)+): ISX45_09075.
* sn-Glycerol 3-phosphate <=> Glycerone phosphate. sn-Glycerol 3-phosphate + FAD <=> Glycerone phosphate + FADH2 (R00848, EC 1.1.5.3). Catalysed by glycerol-3-phosphate dehydrogenase: ISX45_08730.
* sn-Glycerol 3-phosphate <=> 1-Acyl-sn-glycerol 3-phosphate. Acyl phosphate + sn-Glycerol 3-phosphate <=> 1-Acyl-sn-glycerol 3-phosphate + Orthophosphate (R12241, EC 2.3.1.275). Catalysed by acyl phosphate:glycerol-3-phosphate acyltransferase: plsY (ISX45_05820).
* D-Ribulose 5-phosphate <=> D-Xylulose 5-phosphate (R01529, EC 5.1.3.1). Catalysed by ribulose-phosphate 3-epimerase: ISX45_03150.
* 2-Polyprenyl-6-methoxy-1,4-benzoquinone <=> 2-Polyprenyl-3-methyl-6-methoxy-1,4-benzoquinone. 2-Polyprenyl-6-methoxy-1,4-benzoquinone + S-Adenosyl-L-methionine <=> 2-Polyprenyl-3-methyl-6-methoxy-1,4-benzoquinone + S-Adenosyl-L-homocysteine (R08774). Catalysed by demethylmenaquinone methyltransferase / 2-methoxy-6-polyprenyl-1,4-benzoquinol methylase: menG.
* D-Fructose 6-phosphate <=> D-Fructose 1,6-bisphosphate. ATP + D-Fructose 6-phosphate <=> ADP + D-Fructose 1,6-bisphosphate (R00756, EC 2.7.1.11). Catalysed by 6-phosphofructokinase 1: pfkA (ISX45_11990).
* D-Fructose 1,6-bisphosphate <=> Glycerone phosphate + D-Glyceraldehyde 3-phosphate (R01068, EC 4.1.2.13). Catalysed by fructose-bisphosphate aldolase, class II: ISX45_15040.
* D-Glyceraldehyde 3-phosphate <=> Glycerone phosphate (R01015, EC 5.3.1.1). Catalysed by triosephosphate isomerase (TIM): ISX45_13730.
* D-Glyceraldehyde 3-phosphate <=> 3-Phospho-D-glyceroyl phosphate. D-Glyceraldehyde 3-phosphate + Orthophosphate + NAD+ <=> 3-Phospho-D-glyceroyl phosphate + NADH + H+ (R01061, EC 1.2.1.12, 1.2.1.59). Catalysed by glyceraldehyde 3-phosphate dehydrogenase (phosphorylating): gap (ISX45_13740); glyceraldehyde-3-phosphate dehydrogenase (NAD(P)+) (phosphorylating): ISX45_11920.
* D-Glyceraldehyde 3-phosphate <=> 3-Phospho-D-glyceroyl phosphate. D-Glyceraldehyde 3-phosphate + Orthophosphate + NADP+ <=> 3-Phospho-D-glyceroyl phosphate + NADPH + H+ (R01063, EC 1.2.1.59). Catalysed by glyceraldehyde-3-phosphate dehydrogenase (NAD(P)+) (phosphorylating): ISX45_11920.
* D-Glyceraldehyde 3-phosphate + D-Fructose 6-phosphate <=> D-Erythrose 4-phosphate + D-Xylulose 5-phosphate. D-Fructose 6-phosphate + D-Glyceraldehyde 3-phosphate <=> D-Erythrose 4-phosphate + D-Xylulose 5-phosphate (R01067, EC 2.2.1.1). Catalysed by transketolase: tkt (ISX45_04025).
* D-Glyceraldehyde 3-phosphate + Sedoheptulose 7-phosphate <=> D-Xylulose 5-phosphate + D-Ribose 5-phosphate. Sedoheptulose 7-phosphate + D-Glyceraldehyde 3-phosphate <=> D-Ribose 5-phosphate + D-Xylulose 5-phosphate (R01641, EC 2.2.1.1). Catalysed by transketolase: tkt.
* D-Ribose 5-phosphate <=> 5-Phospho-alpha-D-ribose 1-diphosphate. ATP + D-Ribose 5-phosphate <=> AMP + 5-Phospho-alpha-D-ribose 1-diphosphate (R01049, EC 2.7.6.1). Catalysed by ribose-phosphate pyrophosphokinase: ISX45_15925.
* D-Ribose 5-phosphate <=> D-Ribulose 5-phosphate (R01056, EC 5.3.1.6). Catalysed by ribose 5-phosphate isomerase B: rpiB (ISX45_14945).
* D-Glyceraldehyde 3-phosphate + Sedoheptulose 7-phosphate <=> D-Erythrose 4-phosphate + D-Fructose 6-phosphate. Sedoheptulose 7-phosphate + D-Glyceraldehyde 3-phosphate <=> D-Erythrose 4-phosphate + D-Fructose 6-phosphate (R08575, EC 2.2.1.2). Catalysed by transaldolase: fsa (ISX45_15035).
* D-Fructose 6-phosphate <=> D-Fructose 1,6-bisphosphate. D-Fructose 1,6-bisphosphate + H2O <=> D-Fructose 6-phosphate + Orthophosphate (R00762, EC 3.1.3.11). Catalysed by fructose-1,6-bisphosphatase II: glpX (ISX45_15025).
* 2-Oxoadipate <=> Glutaryl-CoA. 2-Oxoadipate + CoA + NAD+ <=> Glutaryl-CoA + CO2 + NADH + H+ (R01933, EC 1.2.1.-). Catalysed by dihydrolipoyl dehydrogenase: lpdA; 2-oxoglutarate dehydrogenase E2 component (dihydrolipoamide succinyltransferase): odhB.
* Indole <=> L-Tryptophan. L-Serine + Indole <=> L-Tryptophan + H2O (R00674, EC 4.2.1.20). Catalysed by tryptophan synthase alpha chain: ISX45_08965; tryptophan synthase beta chain: trpB.
* S-Adenosyl-L-methionine <=> S-Adenosylmethioninamine. S-Adenosyl-L-methionine + H+ <=> S-Adenosylmethioninamine + CO2 (R00178, EC 4.1.1.50). Catalysed by S-adenosylmethionine decarboxylase: ISX45_11915.
* 2,3,4,5-Tetrahydrodipicolinate <=> N-Acetyl-L-2-amino-6-oxopimelate. 2,3,4,5-Tetrahydrodipicolinate + Acetyl-CoA + H2O <=> N-Acetyl-L-2-amino-6-oxopimelate + CoA (R04364, EC 2.3.1.89). Catalysed by tetrahydrodipicolinate N-acetyltransferase: dapD (ISX45_02485).
* L-Arginine <=> Urea + L-Ornithine. L-Arginine + H2O <=> L-Ornithine + Urea (R00551, EC 3.5.3.1). Catalysed by arginase: rocF (ISX45_16595).
* L-Arginine <=> Agmatine. L-Arginine <=> Agmatine + CO2 (R00566, EC 4.1.1.19). Catalysed by arginine decarboxylase: ISX45_02595.
* Agmatine <=> Putrescine. Agmatine + H2O <=> Putrescine + Urea (R01157, EC 3.5.3.11). Catalysed by agmatinase: speB (ISX45_05120), speB (ISX45_15125).
* Propanoyl-CoA <=> (S)-Methylmalonyl-CoA. ATP + Propanoyl-CoA + HCO3- <=> ADP + Orthophosphate + (S)-Methylmalonyl-CoA (R01859, EC 6.4.1.3). Catalysed by propionyl-CoA carboxylase beta subunit: ISX45_09815.
* Prephenate <=> 3-(4-Hydroxyphenyl)pyruvate. Prephenate + NAD+ <=> 3-(4-Hydroxyphenyl)pyruvate + CO2 + NADH + H+ (R01728, EC 1.3.1.12). Catalysed by prephenate dehydrogenase: ISX45_08955.
* Isocitrate <=> Oxalosuccinate. Isocitrate + NADP+ <=> Oxalosuccinate + NADPH + H+ (R01899, EC 1.1.1.42). Catalysed by isocitrate dehydrogenase: icd (ISX45_11960).
* Oxalosuccinate <=> 2-Oxoglutarate. Oxalosuccinate <=> 2-Oxoglutarate + CO2 (R00268, EC 1.1.1.42). Catalysed by isocitrate dehydrogenase: icd.
* (S)-Malate <=> Fumarate. (S)-Malate <=> Fumarate + H2O (R01082, EC 4.2.1.2). Catalysed by fumarate hydratase, class I: ISX45_18160.
* D-Glucose 1-phosphate <=> alpha-D-Glucose 6-phosphate (R00959, EC 5.4.2.2). Catalysed by phosphoglucomutase: ISX45_00210.
* alpha-D-Glucose 6-phosphate <=> beta-D-Glucose 6-phosphate (R02739, EC 5.3.1.9). Catalysed by glucose-6-phosphate isomerase: ISX45_13030.
* beta-D-Glucose 6-phosphate <=> D-Glucono-1,5-lactone 6-phosphate. beta-D-Glucose 6-phosphate + NADP+ <=> D-Glucono-1,5-lactone 6-phosphate + NADPH + H+ (R02736, EC 1.1.1.363, 1.1.1.49). Catalysed by glucose-6-phosphate 1-dehydrogenase: ISX45_01235, ISX45_09735.
* 6-Phospho-D-gluconate <=> D-Ribulose 5-phosphate. 6-Phospho-D-gluconate + NADP+ <=> D-Ribulose 5-phosphate + CO2 + NADPH + H+ (R01528, EC 1.1.1.44). Catalysed by 6-phosphogluconate dehydrogenase: gnd (ISX45_01230), gndA (ISX45_09745).
* 6-Phospho-D-gluconate <=> D-Ribulose 5-phosphate. 6-Phospho-D-gluconate + NAD+ <=> D-Ribulose 5-phosphate + CO2 + NADH + H+ (R10221, EC 1.1.1.343). Catalysed by 6-phosphogluconate dehydrogenase: gnd, gndA.
* beta-D-Glucose 6-phosphate <=> D-Glucono-1,5-lactone 6-phosphate. beta-D-Glucose 6-phosphate + NAD+ <=> D-Glucono-1,5-lactone 6-phosphate + NADH + H+ (R10907, EC 1.1.1.363). Catalysed by glucose-6-phosphate 1-dehydrogenase: ISX45_01235, ISX45_09735.
* alpha-D-Glucose 6-phosphate <=> beta-D-Fructose 6-phosphate (R02740, EC 5.3.1.9). Catalysed by glucose-6-phosphate isomerase: ISX45_13030.
* alpha-D-Glucose 6-phosphate <=> D-Fructose 6-phosphate (R13199, EC 5.3.1.9). Catalysed by glucose-6-phosphate isomerase: ISX45_13030.
* D-Glucose 1-phosphate <=> D-Glucose 6-phosphate (R08639, EC 5.4.2.2). Catalysed by phosphoglucomutase: ISX45_00210.
* D-Glucose 6-phosphate <=> D-Glucose. ATP + D-Glucose <=> ADP + D-Glucose 6-phosphate (R00299, EC 2.7.1.2). Catalysed by glucokinase: ISX45_10410.
* D-Gluconic acid <=> 6-Phospho-D-gluconate. ATP + D-Gluconic acid <=> ADP + 6-Phospho-D-gluconate (R01737, EC 2.7.1.12). Catalysed by gluconokinase: gntK (ISX45_05085).
* D-Glucose 6-phosphate <=> D-Fructose 6-phosphate (R00771, EC 5.3.1.9). Catalysed by glucose-6-phosphate isomerase: ISX45_13030.
* 1D-myo-Inositol 3-phosphate <=> myo-Inositol. 1D-myo-Inositol 3-phosphate + H2O <=> myo-Inositol + Orthophosphate (R01187, EC 3.1.3.25). Catalysed by myo-inositol-1(or 4)-monophosphatase: ISX45_02615.
* Starch <=> D-Glucose 1-phosphate. Starch + Orthophosphate <=> Amylose + D-Glucose 1-phosphate (R02111, EC 2.4.1.1). Catalysed by glycogen phosphorylase: ISX45_12690; pullulanase: pulA (ISX45_12325).
* Starch <=> Maltose + Dextrin. Starch <=> Dextrin + Maltose (R02112, EC 3.2.1.133). Catalysed by cyclomaltodextrinase / maltogenic alpha-amylase / neopullulanase: ISX45_01195.
* Maltodextrin <=> Maltose. Maltodextrin + H2O <=> Maltose (R11262, EC 3.2.1.133). Catalysed by cyclomaltodextrinase / maltogenic alpha-amylase / neopullulanase: ISX45_01195.
* L-Homoserine <=> O-Succinyl-L-homoserine. Succinyl-CoA + L-Homoserine <=> CoA + O-Succinyl-L-homoserine (R01777, EC 2.3.1.46). Catalysed by homoserine O-acetyltransferase/O-succinyltransferase: ISX45_04695; homoserine O-succinyltransferase/O-acetyltransferase: metA (ISX45_05700).
* O-Succinyl-L-homoserine <=> Succinate + L-Cystathionine. O-Succinyl-L-homoserine + L-Cysteine <=> L-Cystathionine + Succinate (R03260, EC 2.5.1.48). Catalysed by cystathionine gamma-synthase: ISX45_01830.
* Succinate <=> Succinyl-CoA. ATP + Succinate + CoA <=> ADP + Orthophosphate + Succinyl-CoA (R00405, EC 6.2.1.5). Catalysed by succinyl-CoA synthetase alpha subunit: sucD (ISX45_03305); succinyl-CoA synthetase beta subunit: sucC (ISX45_03300).
* Succinate <=> Fumarate. Quinone + Succinate <=> Hydroquinone + Fumarate (R02164, EC 1.3.5.1). Catalysed by succinate dehydrogenase flavoprotein subunit: sdhA (ISX45_11610); succinate dehydrogenase iron-sulfur subunit: sdhB (ISX45_11605); succinate dehydrogenase cytochrome b subunit: ISX45_11615.
* L-Threonine <=> 2-Oxobutanoate. L-Threonine <=> 2-Oxobutanoate + Ammonia (R00996, EC 4.3.1.19). Catalysed by threonine dehydratase: ilvA, ISX45_07055.
* Fe-coproporphyrin III <=> Coproporphyrin III. Fe-coproporphyrin III + 2 H+ <=> Coproporphyrin III + Fe2+ (R11329, EC 4.99.1.9). Catalysed by protoporphyrin/coproporphyrin ferrochelatase: hemH.
* Aminofructose 6-phosphate <=> Iminoerythrose 4-phosphate. Aminofructose 6-phosphate + D-Ribose 5-phosphate <=> Iminoerythrose 4-phosphate + Sedoheptulose 7-phosphate (R06590, EC 2.2.1.1). Catalysed by transketolase: tkt.
* AMP <=> ADP. ATP + AMP <=> 2 ADP (R00127, EC 2.7.4.3). Catalysed by adenylate kinase: ISX45_16425.
* IMP <=> 1-(5'-Phosphoribosyl)-5-formamido-4-imidazolecarboxamide. IMP + H2O <=> 1-(5'-Phosphoribosyl)-5-formamido-4-imidazolecarboxamide (R01127, EC 3.5.4.10). Catalysed by phosphoribosylaminoimidazolecarboxamide formyltransferase / IMP cyclohydrolase: purH (ISX45_17395).
* IMP <=> Xanthosine 5'-phosphate. IMP + NAD+ + H2O <=> Xanthosine 5'-phosphate + NADH + H+ (R01130, EC 1.1.1.205). Catalysed by IMP dehydrogenase: guaB (ISX45_15690).
* Xanthosine 5'-phosphate <=> Xanthine. Xanthosine 5'-phosphate + Diphosphate <=> Xanthine + 5-Phospho-alpha-D-ribose 1-diphosphate (R02142, EC 2.4.2.22, 2.4.2.8). Catalysed by hypoxanthine phosphoribosyltransferase: hpt (ISX45_16020); xanthine phosphoribosyltransferase: ISX45_07400.
* Xanthosine 5'-phosphate <=> Xanthosine. Xanthosine 5'-phosphate + H2O <=> Xanthosine + Orthophosphate (R02719, EC 3.1.3.5). Catalysed by 5'-nucleotidase: ISX45_05880, ISX45_13335.
* Xanthosine <=> Xanthine. Xanthosine + Orthophosphate <=> Xanthine + alpha-D-Ribose 1-phosphate (R02297, EC 2.4.2.1). Catalysed by purine-nucleoside phosphorylase: ISX45_09605; purine-nucleoside phosphorylase: deoD (ISX45_07180).
* L-Asparagine <=> L-Aspartate. L-Asparagine + H2O <=> L-Aspartate + Ammonia (R00485, EC 3.5.1.1). Catalysed by L-asparaginase: ISX45_09165.
* Sulfate <=> Adenylyl sulfate. ATP + Sulfate <=> Diphosphate + Adenylyl sulfate (R00529, EC 2.7.7.4). Catalysed by sulfate adenylyltransferase: sat (ISX45_18085).
* L-Asparagine <=> L-Aspartate. ATP + L-Aspartate + L-Glutamine + H2O <=> AMP + Diphosphate + L-Asparagine + L-Glutamate (R00578, EC 6.3.5.4). Catalysed by asparagine synthase (glutamine-hydrolysing): asnB (ISX45_01180), asnB (ISX45_04500), asnB (ISX45_12475).
* N-Acetylornithine <=> L-Ornithine. N-Acetylornithine + H2O <=> Acetate + L-Ornithine (R00669, EC 3.5.1.16). Catalysed by acetylornithine deacetylase: ISX45_07265.
* (S)-Lactate <=> Pyruvate. (S)-Lactate + NAD+ <=> Pyruvate + NADH + H+ (R00703, EC 1.1.1.27). Catalysed by L-lactate dehydrogenase: ISX45_12880.
* Ethanol <=> Acetaldehyde. Ethanol + NAD+ <=> Acetaldehyde + NADH + H+ (R00754, EC 1.1.1.1). Catalysed by S-(hydroxymethyl)glutathione dehydrogenase / alcohol dehydrogenase: ISX45_01955; acetaldehyde dehydrogenase / alcohol dehydrogenase: adhE (ISX45_15365); alcohol dehydrogenase, propanol-preferring: adhP (ISX45_14985).
* 5-Phosphoribosylamine <=> 5-Phospho-alpha-D-ribose 1-diphosphate. 5-Phosphoribosylamine + Diphosphate + L-Glutamate <=> L-Glutamine + 5-Phospho-alpha-D-ribose 1-diphosphate + H2O (R01072, EC 2.4.2.14). Catalysed by amidophosphoribosyltransferase: ISX45_17380.
* L-Leucine <=> 4-Methyl-2-oxopentanoate. L-Leucine + H2O + NAD+ <=> 4-Methyl-2-oxopentanoate + Ammonia + NADH + H+ (R01088, EC 1.4.1.9). Catalysed by leucine dehydrogenase: ISX45_09905.
* L-Leucine <=> 4-Methyl-2-oxopentanoate. L-Leucine + 2-Oxoglutarate <=> 4-Methyl-2-oxopentanoate + L-Glutamate (R01090, EC 2.6.1.42). Catalysed by branched-chain amino acid aminotransferase: ilvE.
* Butanoyl-CoA <=> Crotonoyl-CoA. Butanoyl-CoA + FAD <=> FADH2 + Crotonoyl-CoA (R01175, EC 1.3.8.1, 1.3.8.7). Catalysed by butyryl-CoA dehydrogenase: ISX45_15080; acyl-CoA dehydrogenase: ISX45_02325, ISX45_03935, ISX45_06550.
* alpha-D-Glucose <=> beta-D-Glucose (R01602, EC 5.1.3.3). Catalysed by aldose 1-epimerase: ISX45_05275.
* beta-D-Glucose <=> beta-D-Glucose 6-phosphate. ATP + beta-D-Glucose <=> ADP + beta-D-Glucose 6-phosphate (R01600, EC 2.7.1.2). Catalysed by glucokinase: ISX45_10410.
* Apo-[acyl-carrier protein] <=> Acyl-carrier protein. CoA + Apo-[acyl-carrier protein] <=> Adenosine 3',5'-bisphosphate + Acyl-carrier protein (R01625, EC 2.7.8.7). Catalysed by holo-[acyl-carrier protein] synthase: ISX45_17080.
* alpha-D-Glucose <=> alpha-D-Glucose 6-phosphate. ATP + alpha-D-Glucose <=> ADP + alpha-D-Glucose 6-phosphate (R01786, EC 2.7.1.2). Catalysed by glucokinase: ISX45_10410.
* N-Acetylornithine <=> N-Acetyl-L-glutamate 5-semialdehyde. N-Acetylornithine + 2-Oxoglutarate <=> N-Acetyl-L-glutamate 5-semialdehyde + L-Glutamate (R02283, EC 2.6.1.11). Catalysed by acetylornithine/N-succinyldiaminopimelate aminotransferase: ISX45_01470.
* N6-Acetyl-LL-2,6-diaminoheptanedioate <=> LL-2,6-Diaminoheptanedioate. N6-Acetyl-LL-2,6-diaminoheptanedioate + H2O <=> Acetate + LL-2,6-Diaminoheptanedioate (R02733, EC 3.5.1.47). Catalysed by N-acetyldiaminopimelate deacetylase: ISX45_02490.
* (S)-3-Hydroxybutanoyl-CoA <=> Crotonoyl-CoA. (S)-3-Hydroxybutanoyl-CoA <=> Crotonoyl-CoA + H2O (R03026, EC 4.2.1.150, 4.2.1.17). Catalysed by enoyl-CoA hydratase: ISX45_08285; short-chain-enoyl-CoA hydratase: ISX45_06985, ISX45_08260.
* (S)-2-Methylbutanoyl-CoA <=> 2-Methylbut-2-enoyl-CoA. (S)-2-Methylbutanoyl-CoA + Acceptor <=> 2-Methylbut-2-enoyl-CoA + Reduced acceptor (R03172, EC 1.3.8.1, 1.3.8.7). Catalysed by butyryl-CoA dehydrogenase: ISX45_15080; acyl-CoA dehydrogenase: ISX45_02325, ISX45_03935, ISX45_06550.
* Links (S)-2-Methylbutanoyl-CoA and CoA. (S)-2-Methylbutanoyl-CoA + Enzyme N6-(dihydrolipoyl)lysine <=> CoA + [Dihydrolipoyllysine-residue (2-methylpropanoyl)transferase] S-(2-methylbutanoyl)dihydrolipoyllysine (R03174, EC 2.3.1.168). Catalysed by 2-oxoisovalerate dehydrogenase E2 component (dihydrolipoyl transacylase): ISX45_08200, ISX45_09880.
* 5-Phosphoribosylamine <=> 5'-Phosphoribosylglycinamide. ATP + 5-Phosphoribosylamine + Glycine <=> ADP + Orthophosphate + 5'-Phosphoribosylglycinamide (R04144, EC 6.3.4.13). Catalysed by phosphoribosylamine---glycine ligase: purD (ISX45_17400).
* 5'-Phosphoribosylglycinamide <=> 5'-Phosphoribosyl-N-formylglycinamide. 10-Formyltetrahydrofolate + 5'-Phosphoribosylglycinamide <=> Tetrahydrofolate + 5'-Phosphoribosyl-N-formylglycinamide (R04325, EC 2.1.2.2). Catalysed by phosphoribosylglycinamide formyltransferase 1: purN (ISX45_17390).
* 5'-Phosphoribosyl-N-formylglycinamide <=> 2-(Formamido)-N1-(5'-phosphoribosyl)acetamidine. ATP + 5'-Phosphoribosyl-N-formylglycinamide + L-Glutamine + H2O <=> ADP + Orthophosphate + 2-(Formamido)-N1-(5'-phosphoribosyl)acetamidine + L-Glutamate (R04463, EC 6.3.5.3). Catalysed by phosphoribosylformylglycinamidine synthase subunit PurS: purS (ISX45_17365); phosphoribosylformylglycinamidine synthase subunit PurQ / glutaminase: purQ; phosphoribosylformylglycinamidine synthase subunit PurL: purL (ISX45_17375).
* 2-(Formamido)-N1-(5'-phosphoribosyl)acetamidine <=> Aminoimidazole ribotide. ATP + 2-(Formamido)-N1-(5'-phosphoribosyl)acetamidine <=> ADP + Orthophosphate + Aminoimidazole ribotide (R04208, EC 6.3.3.1). Catalysed by phosphoribosylformylglycinamidine cyclo-ligase: ISX45_17385.
* Aminoimidazole ribotide <=> 5-Carboxyamino-1-(5-phospho-D-ribosyl)imidazole. ATP + Aminoimidazole ribotide + HCO3- <=> ADP + Orthophosphate + 5-Carboxyamino-1-(5-phospho-D-ribosyl)imidazole (R07404, EC 6.3.4.18). Catalysed by 5-(carboxyamino)imidazole ribonucleotide synthase: purK (ISX45_17350).
* 5-Carboxyamino-1-(5-phospho-D-ribosyl)imidazole <=> 1-(5-Phospho-D-ribosyl)-5-amino-4-imidazolecarboxylate (R07405, EC 5.4.99.18). Catalysed by 5-(carboxyamino)imidazole ribonucleotide mutase: purE (ISX45_17345).
* 1-(5-Phospho-D-ribosyl)-5-amino-4-imidazolecarboxylate <=> 1-(5'-Phosphoribosyl)-5-amino-4-(N-succinocarboxamide)-imidazole. ATP + 1-(5-Phospho-D-ribosyl)-5-amino-4-imidazolecarboxylate + L-Aspartate <=> ADP + Orthophosphate + 1-(5'-Phosphoribosyl)-5-amino-4-(N-succinocarboxamide)-imidazole (R04591, EC 6.3.2.6). Catalysed by phosphoribosylaminoimidazole-succinocarboxamide synthase: ISX45_17360.
* 1-(5'-Phosphoribosyl)-5-amino-4-(N-succinocarboxamide)-imidazole <=> 1-(5'-Phosphoribosyl)-5-amino-4-imidazolecarboxamide. 1-(5'-Phosphoribosyl)-5-amino-4-(N-succinocarboxamide)-imidazole <=> Fumarate + 1-(5'-Phosphoribosyl)-5-amino-4-imidazolecarboxamide (R04559, EC 4.3.2.2). Catalysed by adenylosuccinate lyase: purB (ISX45_17355).
* 1-(5'-Phosphoribosyl)-5-amino-4-imidazolecarboxamide <=> 1-(5'-Phosphoribosyl)-5-formamido-4-imidazolecarboxamide. 10-Formyltetrahydrofolate + 1-(5'-Phosphoribosyl)-5-amino-4-imidazolecarboxamide <=> Tetrahydrofolate + 1-(5'-Phosphoribosyl)-5-formamido-4-imidazolecarboxamide (R04560, EC 2.1.2.3). Catalysed by phosphoribosylaminoimidazolecarboxamide formyltransferase / IMP cyclohydrolase: purH.
* (2S,3S)-3-Hydroxy-2-methylbutanoyl-CoA <=> 2-Methylbut-2-enoyl-CoA. (2S,3S)-3-Hydroxy-2-methylbutanoyl-CoA <=> 2-Methylbut-2-enoyl-CoA + H2O (R04204, EC 4.2.1.17). Catalysed by enoyl-CoA hydratase: ISX45_08285.
* N6-Acetyl-LL-2,6-diaminoheptanedioate <=> N-Acetyl-L-2-amino-6-oxopimelate. N6-Acetyl-LL-2,6-diaminoheptanedioate + 2-Oxoglutarate <=> N-Acetyl-L-2-amino-6-oxopimelate + L-Glutamate (R04467, EC 2.6.1.-). Catalysed by aminotransferase: ISX45_02360.
* 2-Octaprenyl-6-methoxy-1,4-benzoquinone <=> 2-Octaprenyl-3-methyl-6-methoxy-1,4-benzoquinone. 2-Octaprenyl-6-methoxy-1,4-benzoquinone + S-Adenosyl-L-methionine <=> 2-Octaprenyl-3-methyl-6-methoxy-1,4-benzoquinone + S-Adenosyl-L-homocysteine (R04990). Catalysed by demethylmenaquinone methyltransferase / 2-methoxy-6-polyprenyl-1,4-benzoquinol methylase: menG.
* UDP-glucose <=> D-Glucose 1-phosphate. UTP + D-Glucose 1-phosphate <=> Diphosphate + UDP-glucose (R00289, EC 2.7.7.9). Catalysed by UTP--glucose-1-phosphate uridylyltransferase: ISX45_01700, galU (ISX45_08350), galU (ISX45_14365).
* D-Fructose <=> D-Fructose 6-phosphate. ATP + D-Fructose <=> ADP + D-Fructose 6-phosphate (R00760, EC 2.7.1.4). Catalysed by fructokinase: ISX45_14635.
* Sucrose <=> D-Fructose. Sucrose + H2O <=> D-Fructose + D-Glucose (R00801, EC 3.2.1.20). Catalysed by alpha-glucosidase: ISX45_00390, ISX45_01220.
* (S)-3-Methyl-2-oxopentanoic acid + Enzyme N6-(lipoyl)lysine <=> [Dihydrolipoyllysine-residue (2-methylpropanoyl)transferase] S-(2-methylbutanoyl)dihydrolipoyllysine + CO2 (R04225, EC 1.2.4.4). Catalysed by 2-oxoisovalerate dehydrogenase E1 component subunit alpha: pdhA (ISX45_08210), ISX45_09890; 2-oxoisovalerate dehydrogenase E1 component subunit beta: ISX45_08205, ISX45_09885.
* Enzyme N6-(dihydrolipoyl)lysine + NAD+ <=> Enzyme N6-(lipoyl)lysine + NADH + H+ (R07618, EC 1.8.1.4). Catalysed by dihydrolipoyl dehydrogenase: lpdA.
* Sinigrin-6-phosphate + H2O <=> Allyl isothiocyanate + Sulfate + D-Glucose 6-phosphate (R13792, EC 3.2.1.86). Catalysed by 6-phospho-beta-glucosidase: ISX45_05375, ISX45_14675.

Other genes on the map:
* ISX45_17805: nitric oxide synthase oxygenase [K00491; EC 1.14.14.47]
* plsX (ISX45_03200): phosphate acyltransferase PlsX [K03621; EC 2.3.1.274]
* ISX45_14370: SH3 domain-containing protein [K23989; EC 3.2.1.96]
* ISX45_14410: N-acetylglucosaminidase [K23989; EC 3.2.1.96]

Modules complete in this genome:
* Lysine biosynthesis, DAP aminotransferase pathway, aspartate => lysine (M00527)
* Valine/isoleucine biosynthesis, pyruvate => valine / 2-oxobutanoate => isoleucine (M00019)
* Cysteine biosynthesis, serine => cysteine (M00021)
* Shikimate pathway, phosphoenolpyruvate + erythrose-4P => chorismate (M00022)
* Riboflavin biosynthesis, plants and bacteria, GTP => riboflavin/FMN/FAD (M00125)
* C10-C20 isoprenoid biosynthesis, bacteria (M00364)
* Histidine biosynthesis, PRPP => histidine (M00026)
* Glyoxylate cycle (M00012)
* Menaquinone biosynthesis, chorismate (+ polyprenyl-PP) => menaquinol (M00116)
* Pantothenate biosynthesis, valine/L-aspartate => pantothenate (M00119)
* Threonine biosynthesis, aspartate => homoserine => threonine (M00018)
* C5 isoprenoid biosynthesis, non-mevalonate pathway (M00096)
* Leucine biosynthesis, 2-oxoisovalerate => 2-oxoisocaproate (M00432)
* Siroheme biosynthesis, glutamyl-tRNA => siroheme (M00846)

Related pathways:
* Glycolysis / Gluconeogenesis; Citrate cycle (TCA cycle); Pentose phosphate pathway; Ascorbate and aldarate metabolism; Ubiquinone and other terpenoid-quinone biosynthesis; Arginine biosynthesis; Purine metabolism; Alanine, aspartate and glutamate metabolism; Glycine, serine and threonine metabolism; Monobactam biosynthesis; Cysteine and methionine metabolism; Valine, leucine and isoleucine degradation; Valine, leucine and isoleucine biosynthesis; Lysine biosynthesis; Carbapenem biosynthesis; Histidine metabolism; Tryptophan metabolism; Phenylalanine, tyrosine and tryptophan biosynthesis; Novobiocin biosynthesis; Cyanoamino acid metabolism; Starch and sucrose metabolism; Streptomycin biosynthesis; Polyketide sugar unit biosynthesis; Acarbose and validamycin biosynthesis; Glycerophospholipid metabolism; alpha-Linolenic acid metabolism; Glyoxylate and dicarboxylate metabolism; Butanoate metabolism; Riboflavin metabolism; Pantothenate and CoA biosynthesis; Porphyrin metabolism; Terpenoid backbone biosynthesis; Biosynthesis of various antibiotics; Biosynthesis of various plant secondary metabolites; Biosynthesis of siderophore group nonribosomal peptides
